A KEGG organism pathway
Organism: Corynebacterium ulcerans 210932 (Prokaryotes > Bacteria > Actinomycetota > Corynebacterium)
Derived from the reference map by orthology, which does not show that the pathway is active here.

## Reactions
Hydrogen sulfide => L-Cysteine. O-Acetyl-L-serine + Hydrogen sulfide <=> L-Cysteine + Acetate (R00897, EC 2.5.1.47). Catalysed by cysteine synthase: Cul210932_1884.

This pathway is Sulfur cycle - Corynebacterium ulcerans 210932.
KEGG pathway cun01320
Class: Pathway map

## Modules complete in this genome
Cysteine biosynthesis, serine => cysteine (M00021)
